One subsystem of SRR22360822_bin.19 (ParkinsonLab/Chicken_microbiome), a genome-scale metabolic model of an organism or community that the file does not name: 9 reactions and 4 genes.

1. chitobiose N-acetylglucosaminohydrolase, EC 3.2.1.52, 3.2.1.29, 3.2.1.30
   H2O + Chitobiose => 2 N-Acetyl-D-glucosamine  (cytosol)
   Genes: k141_42094_4046_5791 or k141_51364_958_2721 or k141_81525_5531_3828

2. beta-D-Galactosyl-1,4-beta-D-glucosylceramide N-acetylhexosaminohydrolase, EC 3.2.1.52, 3.2.1.29, 3.2.1.30
   H2O + GA2 => N-Acetyl-D-chondrosamine + LacCer  (cytosol)
   Genes: k141_42094_4046_5791 or k141_51364_958_2721 or k141_81525_5531_3828

3. N-Acetylmuramoyl-Ala amidohydrolase, EC 3.5.1.28, 3.4.19.10
   H2O + N-Acetylmuramoyl-Ala <=> L-Alanine + N-Acetyl-D-muramoate  (cytosol)
   Genes: k141_101291_1978_644

4. Trihexosylceramide N-acetylhexosaminohydrolase, EC 3.2.1.52, 3.2.1.29, 3.2.1.30
   H2O + Globoside => N-Acetyl-D-chondrosamine + Trihexosylceramide  (cytosol)
   Genes: k141_42094_4046_5791 or k141_51364_958_2721 or k141_81525_5531_3828

5. N-Acetyl-D-galactosaminyl-(N-acetylneuraminyl)-D-galactosyl-D- glucosylceramide N-acetylhexosaminohydrolase, EC 3.2.1.52, 3.2.1.29, 3.2.1.30
   H2O + GM2 => N-Acetyl-D-chondrosamine + GM3  (cytosol)
   Genes: k141_42094_4046_5791 or k141_51364_958_2721 or k141_81525_5531_3828

6. chitobiose N-acetylglucosaminohydrolase, EC 3.2.1.52, 3.2.1.29, 3.2.1.30
   H2O + Chitobiose => 2 N-Acetyl-beta-D-glucosamine  (cytosol)
   Genes: k141_42094_4046_5791 or k141_51364_958_2721 or k141_81525_5531_3828

7. beta-D-Galactosyl-1,4-beta-D-glucosylceramide N-acetylhexosaminohydrolase, EC 3.2.1.52, 3.2.1.29, 3.2.1.30
   H2O + GA2 => LacCer + N-Acetyl-beta-D-galactosamine  (cytosol)
   Genes: k141_42094_4046_5791 or k141_51364_958_2721 or k141_81525_5531_3828

8. Trihexosylceramide N-acetylhexosaminohydrolase, EC 3.2.1.52, 3.2.1.29, 3.2.1.30
   H2O + Globoside => Trihexosylceramide + N-Acetyl-beta-D-galactosamine  (cytosol)
   Genes: k141_42094_4046_5791 or k141_51364_958_2721 or k141_81525_5531_3828

9. N-Acetyl-D-galactosaminyl-(N-acetylneuraminyl)-D-galactosyl-D- glucosylceramide N-acetylhexosaminohydrolase, EC 3.2.1.52, 3.2.1.29, 3.2.1.30
   H2O + GM2 => GM3 + N-Acetyl-beta-D-galactosamine  (cytosol)
   Genes: k141_42094_4046_5791 or k141_51364_958_2721 or k141_81525_5531_3828

Subsystem: peptidoglycan recycling II